De Novo Triacylglycerol Biosynthesis TG(15:0/24:0/20:1(11Z)) (PW169448)

Organism: Rattus norvegicus
Category: Metabolic
Propagated by homology from PW017960

Summary
A triglyceride (TG, triacylglycerol, TAG, or triacylglyceride) is an ester derived from glycerol and three fatty acids. Triglycerides are the main constituents of body fat in humans and other animals, as well as vegetable fat. They are also present in the blood to enable the bidirectional transference of adipose fat and blood glucose from the liver, and are a major component of human skin oils. (Wikipedia) De novo biosynthesis of triglycerides is also known as the phosphatidic acid pathway, and it is mainly associated with the liver and adipose tissue. All membrane-localized enzymes are coloured dark green in the image. First, dihydroxyacetone phosphate (or glycerone phosphate) from glycolysis is used by the cytosolic enzyme glycerol-3-phosphate dehydrogenase [NAD(+)] to synthesize sn-glycerol 3-phosphate. Second, the mitochondrial outer membrane enzyme glycerol-3-phosphate acyltransferase esterifies an acyl-group to the sn-1 position of sn-glycerol 3-phosphate to form 1-acyl-sn-glycerol 3-phosphate (lysophosphatidic acid or LPA). The next three steps are localized to the endoplasmic reticulum membrane. The enzyme 1-acyl-sn-glycerol-3-phosphate acyltransferase converts LPA into phosphatidic acid (1,2-diacyl-sn-glycerol 3-phosphate) by esterifying an acyl-group to the sn-2 position of the glycerol backbone. Next, magnesium-dependent phosphatidate phosphatase catalyzes the conversion of phosphatidic acid into diacylglycerol. Last, the enzyme diacylglycerol O-acyltransferase synthesizes triacylglycerol from diacylglycerol and a fatty acyl-CoA.

Proteins
Glycerol-3-phosphate dehydrogenase [NAD(+)], cytoplasmic (Gpd1, Q5I0F4)

Metabolites
Coenzyme A; DG(15:0/24:0/0:0); Dihydroxyacetone phosphate; Glycerol 3-phosphate; Gondoyl-CoA; Hydrogen Ion; LysoPA(15:0/0:0); NAD; NADH; PA(15:0/24:0); Pentadecanoyl-CoA; Phosphate; Tetracosanoyl-CoA  ; TG(15:0/24:0/20:1(11Z)); Water

Reactions among these elements
1. Dihydroxyacetone phosphate + NADH => Glycerol 3-phosphate + NAD; catalysed by Glycerol-3-phosphate dehydrogenase [NAD(+)], cytoplasmic
2. Pentadecanoyl-CoA + Glycerol 3-phosphate => Coenzyme A + LysoPA(15:0/0:0); catalysed by Glycerol-3-phosphate acyltransferase (Gpat2), glycerol-3-phosphate acyltransferase
3. LysoPA(15:0/0:0) + Tetracosanoyl-CoA   => Coenzyme A + PA(15:0/24:0); catalysed by 1-Acyl-sn-glycerol-3-phosphate acyltransferase
4. PA(15:0/24:0) + Water => DG(15:0/24:0/0:0) + Phosphate; catalysed by Phosphatidate phosphatase
5. DG(15:0/24:0/0:0) + Gondoyl-CoA => TG(15:0/24:0/20:1(11Z)) + Coenzyme A; catalysed by Diacylglycerol O-acyltransferase